One subsystem of lane122s000600_bin.3.p (franciscozorrilla/soil_auxo), a genome-scale metabolic model of an organism or community that the file does not name: 9 reactions and 2 genes.
The model file names no subsystems; reactions are grouped by the subsystem or pathway that their identifiers have in BiGG, VMH, KEGG or MetaCyc, so a group may be only a fragment of its pathway.

reaction | equation | compartment | EC | gene rule | PMID
Murein D,D-carboxypeptidase (murein5p3p) (periplasm) | H2O + Two linked disacharide pentapeptide and tripeptide murein units (uncrosslinked, middle of chain) -> D-Alanine + Two linked disacharide tetrapeptide and tripeptide murein units (uncrosslinked, middle of chain) | periplasm | 3.4.16.4 | - | -
Murein polymerizing transglycosylase | 2 Undecaprenyl-diphospho-N-acetylmuramoyl-(N-acetylglucosamine)-L-ala-D-glu-meso-2,6-diaminopimeloyl-D-ala-D-ala [cytosol] -> 2 H+ [cytosol] + Two linked disacharide pentapeptide murein units (uncrosslinked, middle of chain) [periplasm] + 2 Undecaprenyl diphosphate [cytosol] | several | - | NODE_96_length_6860_cov_2_779596_5 | -
Murein crosslinking transpeptidase 1A:(A2pm->D-ala) (periplasm) | Two linked disacharide pentapeptide murein units (uncrosslinked, middle of chain) -> D-Alanine + Two disacharide linked murein units, pentapeptide crosslinked tetrapeptide (A2pm->D-ala) (middle of chain) | periplasm | - | NODE_49_length_8376_cov_2_412700_1 | -
Murein D,D-carboxypeptidase (murein5px4p) (periplasm) | H2O + Two disacharide linked murein units, pentapeptide crosslinked tetrapeptide (A2pm->D-ala) (middle of chain) -> D-Alanine + Two disacharide linked murein units, tetrapeptide corsslinked tetrapeptide (A2pm->D-ala) (middle of chain) | periplasm | 3.4.16.4 | - | -
Murein crosslinking transpeptidase 1B:(A2pm->A2pm) (periplasm) | Two linked disacharide pentapeptide murein units (uncrosslinked, middle of chain) -> D-Alanyl-D-alanine + Two disacharide linked murein units, pentapeptide corsslinked tripeptide (A2pm->A2pm) (middle of chain) | periplasm | - | NODE_49_length_8376_cov_2_412700_1 | -
Murein L,D-carboxypeptidase (murein5px3p) (periplasm) | H2O + Two disacharide linked murein units, pentapeptide corsslinked tripeptide (A2pm->A2pm) (middle of chain) -> D-Alanyl-D-alanine + Two disacharide linked murein units, tripeptide crosslinked tripeptide (A2pm->A2pm) (middle of chain) | periplasm | 3.4.17.13 | - | -
Murein polymerizing transglycosylase 2 (three linked units) | Two linked disacharide pentapeptide murein units (uncrosslinked, middle of chain) [periplasm] + Undecaprenyl-diphospho-N-acetylmuramoyl-(N-acetylglucosamine)-L-ala-D-glu-meso-2,6-diaminopimeloyl-D-ala-D-ala [cytosol] -> H+ [cytosol] + Three linked disacharide pentapeptide murein units (uncrosslinked, middle of chain) [periplasm] + Undecaprenyl diphosphate [cytosol] | several | - | NODE_96_length_6860_cov_2_779596_5 | -
Murein crosslinking transpeptidase 1A:(A2pm->D-ala) (periplasm) | Three linked disacharide pentapeptide murein units (uncrosslinked, middle of chain) -> 2 D-Alanine + Three disacharide linked murein units (pentapeptide crosslinked tetrapeptide (A2pm->D-ala) tetrapeptide corsslinked tetrapeptide (A2pm->D-ala)) (middle of chain) | periplasm | - | NODE_49_length_8376_cov_2_412700_1 | -
Murein D,D-carboxypeptidase (murein5px4px4p) (periplasm) | H2O + Three disacharide linked murein units (pentapeptide crosslinked tetrapeptide (A2pm->D-ala) tetrapeptide corsslinked tetrapeptide (A2pm->D-ala)) (middle of chain) -> D-Alanine + Three disacharide linked murein units (tetrapeptide crosslinked tetrapeptide (A2pm->D-ala) & tetrapeptide corsslinked tetrapeptide (A2pm->D-ala)) (middle of chain) | periplasm | 3.4.16.4 | - | -

Subsystem: Murein Biosynthesis